# Cardiolipin Biosynthesis CL(10:0/11:0/i-14:0/a-21:0) (PW177992)

Organism: Homo sapiens
Category: Metabolic

## Reactions among these elements
1. Dihydroxyacetone phosphate + NADH => Glycerol 3-phosphate + NAD; enzyme: Glycerol-3-phosphate dehydrogenase [NAD(+)], cytoplasmic (GPD1)
2. Decanoyl-CoA + Glycerol 3-phosphate => Coenzyme A + LysoPA(10:0/0:0); enzyme: Glycerol-3-phosphate acyltransferase (GPAM), glycerol-3-phosphate acyltransferase

## Proteins
Glycerol-3-phosphate dehydrogenase [NAD(+)], cytoplasmic (GPD1, P21695); 1-Acyl-sn-glycerol-3-phosphate acyltransferase epsilon (AGPAT5, Q9NUQ2); Phosphatidate cytidylyltransferase 2 (CDS2, O95674); CDP-diacylglycerol--glycerol-3-phosphate 3-phosphatidyltransferase, mitochondrial (PGS1, Q32NB8); Phosphatidylglycerophosphatase and protein-tyrosine phosphatase 1 (PTPMT1, Q8WUK0); Cardiolipin synthase (CRLS1, Q9UJA2); Glycerol-3-phosphate acyltransferase

## Genes in the diagram
GPAM

## Metabolites
CDP-DG(i-14:0/a-21:0); Coenzyme A; Cytidine monophosphate; Cytidine triphosphate; Decanoyl-CoA; Dihydroxyacetone phosphate; Glycerol 3-phosphate; Hydrogen Ion; LysoPA(10:0/0:0); NAD; NADH; PG(16:0/16:0); Phosphate; Pyrophosphate; Undecanoyl-CoA; Water

## Summary
Cardiolipin (CL) is an important component of the inner mitochondrial membrane where it constitutes about 20% of the total lipid composition. It is essential for the optimal function of numerous enzymes that are involved in mitochondrial energy metabolism (Wikipedia). Cardiolipin biosynthesis occurs mainly in the mitochondria, but there also exists an alternative synthesis route for CDP-diacylglycerol that takes place in the endoplasmic reticulum. This second route may supplement this pathway. All membrane-localized enzymes are coloured dark green in the image. First, dihydroxyacetone phosphate (or glycerone phosphate) from glycolysis is used by the cytosolic enzyme glycerol-3-phosphate dehydrogenase [NAD(+)] to synthesize sn-glycerol 3-phosphate. Second, the mitochondrial outer membrane enzyme glycerol-3-phosphate acyltransferase esterifies an acyl-group to the sn-1 position of sn-glycerol 3-phosphate to form 1-acyl-sn-glycerol 3-phosphate (lysophosphatidic acid or LPA). Third, the enzyme 1-acyl-sn-glycerol-3-phosphate acyltransferase converts LPA into phosphatidic acid (PA or 1,2-diacyl-sn-glycerol 3-phosphate) by esterifying an acyl-group to the sn-2 position of the glycerol backbone. PA is then transferred to the inner mitochondrial membrane to continue cardiolipin synthesis. Fourth, magnesium-dependent phosphatidate cytidylyltransferase catalyzes the conversion of PA into CDP-diacylglycerol. Fifth, CDP-diacylglycerol--glycerol-3-phosphate 3-phosphatidyltransferase synthesizes phosphatidylglycerophosphate (PGP). Sixth, phosphatidylglycerophosphatase and protein-tyrosine phosphatase dephosphorylates PGP to form phosphatidylglycerol (PG). Last, cardiolipin synthase catalyzes the synthesis of cardiolipin by transferring a phosphatidyl group from a second CDP-diacylglycerol to PG. It requires a divalent metal cation cofactor.

## References
PMID 16678169, PMID 21173190, PMID 22409430, PMID 16460752